Glutathione metabolism in Enterococcus faecalis ERV65
Subsystem of AGORA2 Enterococcus faecalis ERV65, a genome-scale metabolic model of Enterococcus faecalis ERV65, version 2.01. It holds 6 reactions and 8 genes.

1. Alanyl Aminopeptidase (Cys-Gly) (AMPTASECG), EC 3.4.11.1, 3.4.11.2, 3.4.11.23, 3.4.13.-, 3.4.13.18
   L-cysteinylglycine + H2O -> L-cysteine + Glycine  (cytosol)
   Genes: HMPREF1337_RS10045 or HMPREF1337_RS17445
   Rhea 28786; KEGG R00899; MetaNetX MNXR95828

2. Gamma-Glutamylcysteine Synthetase (GLUCYS), EC 6.3.2.2
   ATP + L-cysteine + L-glutamate -> ADP + gamma-L-Glutamyl-L-cysteine + H+ + phosphate  (cytosol)
   Genes: HMPREF1337_RS13675
   Rhea 13288; KEGG R00894; MetaNetX MNXR100074

3. Glutathione Synthetase (GTHS), EC 6.3.2.3
   ATP + gamma-L-Glutamyl-L-cysteine + Glycine -> ADP + Reduced glutathione + H+ + phosphate  (cytosol)
   Genes: HMPREF1337_RS13675
   Rhea 13560; KEGG R00497; MetaNetX MNXR100450

4. glutathione:NADP+ oxidoreductase (CoA-acylating) (GLTNOR)
   CoA + Reduced glutathione + NADP+ <-> CoA-glutathione + NADPH  (cytosol)
   Genes: WP_002383325.1 or HMPREF1337_RS13260

5. glutathione disulfide reductase (GTHRD), EC 1.8.1.7
   2 Reduced glutathione + NADP+ <-> Oxidized glutathione + H+ + NADPH  (cytosol)
   Genes: HMPREF1337_RS14455
   MetaNetX MNXR2826

6. trypanothione:hydroperoxide oxidoreductase (TPTHOR)
   N1,N8-Bis(glutathionyl)spermidine + Hydroperoxide <-> H2O + ROH + Trypanothione disulfide  (cytosol)
   Genes: WP_002383183.1 or WP_002415983.1